Tryptophan metabolism in Mus musculus
Subsystem of Published model iMM1415, a genome-scale metabolic model of Mus musculus. It holds 40 reactions and 41 genes.
The model file names no subsystems; reactions are grouped by the subsystem or pathway that their identifiers have in BiGG, VMH, KEGG or MetaCyc, so a group may be only a fragment of its pathway.

reaction | equation | compartment | EC | gene rule | PMID
5-Hydroxyindoleacetaldehyde:NAD+ oxidoreductase (mito) | 5-Hydroxyindoleacetaldehyde + H2O + NAD+ => 5-Hydroxyindoleacetate + 2 H+ + NADH | mitochondria | 1.2.1.3 | Aldh4a1 or Aldh1b1 or Aldh4a1 or Aldh2 | -
5-Hydroxykynurenamine decarboxy-lyase | 5-Hydroxykynurenine + H+ => 5-Hydroxykynurenamine + CO2 | cytosol | 4.1.1.28 | Ddc | -
5-Hydroxykynurenamine:oxygen oxidoreductase(deaminating)(flavin-containing) | 5-Hydroxykynurenamine + O2 => 4,6-Dihydroxyquinoline + Hydrogen peroxide + Ammonium | cytosol | 1.4.3.4 | Maoa or Maob | -
Aldehyde dehydrogenase  indole 3 acetaldehyde  NAD   mitochondrial | H2O + Indole 3 acetaldehyde C10H9NO + NAD+ => 2 H+ + Indole 3 acetate C10H8NO2 + NADH | mitochondria | 1.2.1.3 | Aldh1b1 or Aldh4a1 or Aldh2 or Aldh4a1 | -
Glutaryl-CoA dehydrogenase (mitochondria) | FAD + Glutaryl-CoA mitochondria + H+ => Crotonoyl-CoA + CO2 + FADH2 | mitochondria | 1.3.8.6, 1.3.99.7 | Gcdh or Gcdh | -
3-Hydroxybutanoyl-CoA hydro-lyase, mitochondria | (S)-3-Hydroxybutanoyl-CoA <=> Crotonoyl-CoA + H2O | mitochondria | 4.2.1.150, 4.2.1.17, 4.2.1.55 | Auh or (Hadha and Hadhb) or Echs1 | -
3-Hydroxybutanoyl-CoA:NAD+ oxidoreductase, mitochondria | Acetoacetyl-CoA + H+ + NADH <=> (S)-3-Hydroxybutanoyl-CoA + NAD+ | mitochondria | 1.1.1.35 | Hsd17b10 or Hadh or (Hadha and Hadhb) | -
(S)-3-Hydroxybutanoyl-CoA:NAD oxidoreductase | Acetoacetyl-CoA + H+ + NADH <=> (S)-3-Hydroxybutanoyl-CoA + NAD+ | glyoxysome | 1.1.1.35 | Ehhadh or Hsd17b4 | -
(S)-3-Hydroxybutanoyl-CoA hydro-lyase | (S)-3-Hydroxybutanoyl-CoA <=> Crotonoyl-CoA + H2O | glyoxysome | 4.2.1.150, 4.2.1.17, 4.2.1.55 | Ech1 or Ehhadh | -
L-Tryptophan decarboxy-lyase | H+ + L-Tryptophan => CO2 + Tryptamine cytosol | cytosol | 4.1.1.28 | Ddc | -
Tryptamine:oxygen oxidoreductase(deaminating)(flavin-containing) | H2O + O2 + Tryptamine cytosol => Hydrogen peroxide + Indole 3 acetaldehyde C10H9NO + Ammonium | cytosol | 1.4.3.21, 1.4.3.22, 1.4.3.4 | Maob or Aoc1 or Maoa or Aoc2 or Aoc2 | -
Aldehyde dehydrogenase (indole-3-acetaldehyde, NAD) | H2O + Indole 3 acetaldehyde C10H9NO + NAD+ => 2 H+ + Indole 3 acetate C10H8NO2 + NADH | cytosol | 1.2.1.3 | Aldh1a1 or Aldh1a2 or Aldh7a1 or Aldh1a2 or Aldh9a1 or Aldh3a2 or Aldh1a2 | -
Melatonin:oxygen 2,3-dioxygenase (indole-decyclizing) | Melatn c + O2 => Formyl-N-acetyl-5-methoxykynurenamine | cytosol | 1.13.11.52 | Ido1 | -
Melatonin:NADP oxidoreductase | H+ + Melatn c + NADPH + O2 => 6hoxmelatn c + H2O + NADP+ | cytosol | - | Cyp2c54 or Cyp1a1 or Cyp1b1 or Cyp1a2 | -
L-Tryptophan,tetrahydrobiopterin:oxygen oxidoreductase (5-hydroxylating) | O2 + Tetrahydrobiopterin + L-Tryptophan => 5-Hydroxy-L-tryptophan + Tetrahydrobiopterin-4a-carbinolamine | cytosol | - | Tph1 or Tph2 | -
5-Hydroxy-L-tryptophan decarboxy-lyase | 5-Hydroxy-L-tryptophan + H+ => CO2 + Serotonin | cytosol | 4.1.1.28 | Ddc | -
5-Hydroxytryptamine:oxygen oxidoreductase(deaminating)(flavin-containing) | H2O + O2 + Serotonin => 5-Hydroxyindoleacetaldehyde + Hydrogen peroxide + Ammonium | cytosol | 1.4.3.21, 1.4.3.22, 1.4.3.4 | Maoa or Maob | -
5-Hydroxyindoleacetaldehyde:oxygen oxidoreductase | 5-Hydroxyindoleacetaldehyde + H2O + O2 => 5-Hydroxyindoleacetate + Hydrogen peroxide + H+ | cytosol | 1.2.3.1 | Aox1 | -
5-Hydroxyindoleacetaldehyde:NAD+ oxidoreductase | 5-Hydroxyindoleacetaldehyde + H2O + NAD+ => 5-Hydroxyindoleacetate + 2 H+ + NADH | cytosol | 1.2.1.3 | Aldh7a1 or Aldh1a2 or Aldh1a1 or Aldh1a2 or Aldh9a1 or Aldh1a2 or Aldh3a2 | -
5-Hydroxytryptamine:oxygen 2,3-dioxygenase (indole-decyclizing) | O2 + Serotonin => Formyl-5-hydroxykynurenamine | cytosol | 1.13.11.52 | Ido1 | -
Acetyl-CoA:aralkylamine N-acetyltransferase | Acetyl-CoA + Serotonin => N-Acetylserotonin + CoA + H+ | cytosol | 2.3.1.87 | Aanat | -
S-Adenosyl-L-methionine:amine N-methyltransferase (srtn) | S-Adenosyl-L-methionine + Serotonin => S-Adenosyl-L-homocysteine + H+ + N-Methylserotonin | cytosol | 2.1.1.49 | Inmt | -
5-Hydroxy-L-tryptophan:oxygen 2,3-dioxygenase (indole-decyclizing) | 5-Hydroxy-L-tryptophan + O2 => 5-Hydroxy-N-formylkynurenine | cytosol | 1.13.11.52 | Ido1 | -
L Tryptophanoxygen 2 3 oxidoreductase  decyclizing | O2 + L-Tryptophan => L Formylkynurenine C11H12N2O4 | cytosol | 1.13.11.11, 1.13.11.52 | Tdo2 | -
N Formyl L kynurenine amidohydrolase | L Formylkynurenine C11H12N2O4 + H2O => L Kynurenine C10H12N2O3 + Formate + H+ | cytosol | 3.5.1.9 | - | -
Kynureninase | L Kynurenine C10H12N2O3 + H2O => L-Alanine + Anthranilate + H+ | cytosol | 3.7.1.3 | Kynu | -
Kynurenine 3 monooxygenase | L Kynurenine C10H12N2O3 + H+ + NADPH + O2 => H2O + 3 Hydroxy L kynurenine C10H12N2O4 + NADP+ | cytosol | 1.14.13.9 | Kmo | -
3-Hydroxy-L-kynurenine:2-oxoglutarate aminotransferase | 2-Oxoglutarate + 3 Hydroxy L kynurenine C10H12N2O4 => 4-(2-Amino-3-hydroxyphenyl)-2,4-dioxobutanoate + L-Glutamate | cytosol | 2.6.1.7 | Aadat or Kyat1 or Aadat | -
3-Hydroxykynurenamine decarboxy-lyase | 3 Hydroxy L kynurenine C10H12N2O4 + H+ => 3-Hydroxykynurenamine + CO2 | cytosol | 4.1.1.- | Ddc | -
3-Hydroxykynurenamine:oxygen oxidoreductase(deaminating)(flavin-containing) | 3-Hydroxykynurenamine + O2 => 4,8-Dihydroxyquinoline + Hydrogen peroxide + Ammonium | cytosol | 1.4.3.4 | Maoa or Maob | -
3 Hydroxy L kynurenine hydrolase | H2O + 3 Hydroxy L kynurenine C10H12N2O4 => 3 Hydroxyanthranilate C7H7NO3 + L-Alanine | cytosol | 3.7.1.3 | Kynu | -
3 hydroxyanthranilate 3 4 dioxygenase | 3 Hydroxyanthranilate C7H7NO3 + O2 => 2 Amino 3 carboxymuconate semialdehyde C7H6NO5 + H+ | cytosol | 1.13.11.6 | Haao | -
Picolinic acid decarboxylase | 2 Amino 3 carboxymuconate semialdehyde C7H6NO5 + H+ => 2-Aminomuconate 6-semialdehyde + CO2 | cytosol | 4.1.1.45 | Acmsd | -
Aminomuconate-semialdehyde dehydrogenase | 2-Aminomuconate 6-semialdehyde + H2O + NAD+ => 2-Aminomuconate + 2 H+ + NADH | cytosol | 1.2.1.32 | - | -
2-aminomuconate reductase | 2-Aminomuconate + H2O + H+ + NADPH => 2 Oxoadipate C6H6O5 + NADP+ + Ammonium | cytosol | 1.5.1.- | - | -
2-oxoadipate shuttle (cytosol/mitochondria) | 2 Oxoadipate C6H6O5 [cytosol] + 2-Oxoglutarate [mitochondria] <=> 2 Oxoadipate C6H6O5 [mitochondria] + 2-Oxoglutarate [cytosol] | several | - | Slc25a21 | -
L-Kynurenine:2-oxoglutarate aminotransferase | L Kynurenine C10H12N2O3 + 2-Oxoglutarate => 4-(2-Aminophenyl)-2,4-dioxobutanoate + L-Glutamate | cytosol | 2.6.1.7 | Aadat or Kyat1 or Aadat | -
4-(2-Aminophenyl)-2,4-dioxobutanoate dehydratase | 4-(2-Aminophenyl)-2,4-dioxobutanoate => H2O + 4-Hydroxy-2-quinolinecarboxylic acid | cytosol | - | - | -
Quinolinate Synthase  Eukaryotic | 2 Amino 3 carboxymuconate semialdehyde C7H6NO5 => H2O + H+ + Quinolinate | cytosol | - | - | -
L-Formylkynurenine hydrolase | L Formylkynurenine C11H12N2O4 + H2O => L-Alanine + H+ + N-Formylanthranilate | cytosol | 3.7.1.3 | Kynu | -